One subsystem of Path2Models BMID000000141124, a genome-scale metabolic model of Geobacter sp. (strain FRC-32): 68 reactions and 50 genes.
The model assigns no subsystems; reactions are grouped by the KEGG pathway of their KEGG reaction, so a group may be only a fragment of its pathway. Arrows are two-way because the pipeline did not curate directions.

reaction | equation | compartment | EC | gene rule | PMID
ATP:pyruvate 2-O-phosphotransferase | pyruvate + ATP <=> H(+) + ADP + phosphoenolpyruvate | intracellular | 2.7.1.40 | Geob_3819 or Geob_3546 or Geob_0141 or Geob_0142 | -
GTP:pyruvate 2-O-phosphotransferase | H(+) + pyruvate + GTP <=> H(+) + GDP(2-) + phosphoenolpyruvate | intracellular | 2.7.1.40 | Geob_3819 or Geob_3546 | -
2'-Deoxyguanosine 5'-diphosphate:oxidized-thioredoxin 2'-oxidoreductase | thioredoxin + GDP(2-) <=> thioredoxin disulfide + H2O + dGDP | intracellular | 1.17.4.1 | Geob_3024 | -
ATP:dGMP phosphotransferase | dGDP + ADP <=> ATP + dGMP(2-) | intracellular | 2.7.4.12, 2.7.4.8 | Geob_2143 | -
2'-Deoxyguanosine 5'-monophosphate phosphohydrolase | H2O + dGMP(2-) <=> 2'-deoxyguanosine + phosphate | intracellular | 3.1.3.2, 3.1.3.31, 3.1.3.5, 3.1.3.6, 3.6.1.11 | Geob_3335 | -
dGTP triphosphohydrolase | H2O + dGTP(3-) <=> H(+) + triphosphate(4-) + 2'-deoxyguanosine | intracellular | 3.1.5.1 | Geob_3282 | -
ATP:deoxyguanosine 5'-phosphotransferase | H(+) + dGMP(2-) + ADP <=> ATP + 2'-deoxyguanosine | intracellular | 2.7.1.113, 2.7.1.74 | Geob_3335 | -
2'-Deoxyguanosine 5'-triphosphate diphosphohydrolase | H2O + dGTP(3-) <=> H(+) + diphosphate(3-) + dGMP(2-) | intracellular | 3.5.4.25, 3.6.1.-, 3.6.1.19, 3.6.1.23, 3.6.1.55, 3.6.1.56 | Geob_3020 | -
5-phosphoribosylamine:diphosphate phospho-alpha-D-ribosyltransferase (glutamate-amidating) | H2O + L-glutamine zwitterion + 5-phosphoribosyl diphosphate <=> diphosphate(3-) + 5-phosphonato-D-ribosylaminium(1-) + L-glutamate | intracellular | 2.4.2.14 | Geob_2890 | -
Xanthosine-5'-phosphate:L-glutamine amido-ligase (AMP-forming) | H2O + 5'-xanthylate(2-) + ATP + L-glutamine zwitterion <=> 2 H(+) + diphosphate(3-) + GMP(3-) + AMP + L-glutamate | intracellular | 6.3.4.1, 6.3.5.2 | Geob_2182 | -
5'-Phosphoribosylformylglycinamide:L-glutamine amido-ligase (ADP-forming) | H2O + ATP + L-glutamine zwitterion + N(2)-formyl-N(1)-(5-phospho-D-ribosyl)glycinamide(2-) <=> H(+) + 2-(Formamido)-N1-(5-prime-phosphoribosyl)acetamidine + ADP + L-glutamate + phosphate | intracellular | 6.3.5.3 | Geob_2891 or Geob_2892 | -
2-(Formamido)-N1-(5-phosphoribosyl)acetamidine cyclo-ligase (ADP-forming) | H(+) + ATP + 2-(Formamido)-N1-(5-prime-phosphoribosyl)acetamidine <=> H(+) + 5-amino-1-(5-phosphonato-D-ribosyl)imidazol-3-ium + ADP + phosphate | intracellular | 6.3.3.1 | Geob_2777 | -
inosine-5'-phosphate:NADP+ oxidoreductase (aminating) | 2 H(+) + GMP(3-) + NADPH <=> IMP(2-) + NH4(+) + NADP(+) | intracellular | 1.6.6.8, 1.7.1.7 | Geob_1174 | -
IMP:L-aspartate ligase (GDP-forming) | H(+) + IMP(2-) + L-aspartate(1-) + GTP <=> 2 H(+) + GDP(2-) + N(6)-(1,2-dicarboxylatoethyl)-AMP(4-) + phosphate | intracellular | 6.3.4.4 | Geob_0846 | -
N6-(1,2-dicarboxyethyl)AMP AMP-lyase (fumarate-forming) | AMP + fumarate(2-) <=> N(6)-(1,2-dicarboxylatoethyl)-AMP(4-) | intracellular | 4.3.2.2 | Geob_2894 | -
ATP:GMP phosphotransferase | H(+) + GMP(3-) + ATP <=> GDP(2-) + ADP | intracellular | 2.7.4.8 | Geob_2143 | -
polyribonucleotide:phosphate guanylyltransferase | A 3'-phosphopolynucleotide + phosphate <=> GDP(2-) + A 3'-phosphopolynucleotide | intracellular | 2.7.7.8 | Geob_2697 | -
polyribonucleotide:phosphate adenylyltransferase | A 3'-phosphopolynucleotide + phosphate <=> A 3'-phosphopolynucleotide + ADP | intracellular | 2.7.7.8 | Geob_2697 | -
ATP:polynucleotide adenylyltransferase | ATP + A 3'-phosphopolynucleotide <=> diphosphate(3-) + A 3'-phosphopolynucleotide | intracellular | 2.7.7.19, 2.7.7.48, 2.7.7.6 | Geob_2144 or Geob_3599 or Geob_3631 or Geob_3632 | -
GTP:RNA guanylyltransferase (DNA-directed) | A 3'-phosphopolynucleotide + GTP <=> diphosphate(3-) + A 3'-phosphopolynucleotide | intracellular | 2.7.7.48, 2.7.7.6 | Geob_2144 or Geob_3599 or Geob_3631 or Geob_3632 | -
ATP diphosphate-lyase (cyclizing; 3',5'-cyclic-AMP-forming) | ATP <=> diphosphate(3-) + 3',5'-cyclic AMP(1-) | intracellular | 4.6.1.1 | Geob_0882 or Geob_1031 | -
Deoxyadenosine 5'-triphosphate:DNA deoxynucleotidyltransferase (DNA-directed) | diphosphate(3-) + DNA <=> dATP + DNA | intracellular | 2.7.7.7 | Geob_0002 or Geob_0378 or Geob_1408 or Geob_2151 or Geob_2173 or Geob_3293 | -
ATP:dADP phosphotransferase | ATP + dADP <=> dATP + ADP | intracellular | 2.7.4.6 | Geob_3546 or Geob_3819 | -
dATP:pyruvate 2-O-phosphotransferase | pyruvate + dATP <=> H(+) + dADP + phosphoenolpyruvate | intracellular | 2.7.1.40 | Geob_3819 or Geob_3546 | -
2'-Deoxyadenosine 5'-diphosphate:oxidized-thioredoxin 2'-oxidoreductase | thioredoxin + ADP <=> thioredoxin disulfide + H2O + dADP | intracellular | 1.17.4.1 | Geob_3024 | -
ATP:dAMP phosphotransferase | dADP + ADP <=> ATP + dAMP | intracellular | 2.7.4.11, 2.7.4.3 | Geob_3604 | -
2'-Deoxyadenosine 5'-monophosphate phosphohydrolase | H2O + dAMP <=> 2'-deoxyadenosine + phosphate | intracellular | 3.1.3.5 | Geob_3335 | -
ATP:deoxyadenosine 5'-phosphotransferase | H(+) + dAMP + ADP <=> ATP + 2'-deoxyadenosine | intracellular | 2.7.1.74, 2.7.1.76 | Geob_3335 | -
dGTP:pyruvate 2-O-phosphotransferase | pyruvate + dGTP(3-) <=> H(+) + dGDP + phosphoenolpyruvate | intracellular | 2.7.1.40 | Geob_3819 or Geob_3546 | -
ATP:dGDP phosphotransferase | H(+) + ATP + dGDP <=> dGTP(3-) + ADP | intracellular | 2.7.4.6 | Geob_3546 or Geob_3819 | -
Deoxyguanosine 5'-triphosphate:DNA deoxynucleotidyltransferase (DNA-directed) | diphosphate(3-) + DNA <=> dGTP(3-) + DNA | intracellular | 2.7.7.7 | Geob_0002 or Geob_0378 or Geob_1408 or Geob_2151 or Geob_2173 or Geob_3293 | -
AMP:diphosphate phospho-D-ribosyltransferase | adenine + 5-phosphoribosyl diphosphate <=> diphosphate(3-) + AMP | intracellular | 2.4.2.7, 2.4.2.8 | Geob_3332 | -
Xanthosine-5'-phosphate:ammonia ligase (AMP-forming) | 2 H(+) + diphosphate(3-) + GMP(3-) + AMP <=> NH4(+) + 5'-xanthylate(2-) + ATP | intracellular | 6.3.4.1, 6.3.5.2 | Geob_2182 | -
IMP:NAD+ oxidoreductase | H(+) + NADH(2-) + 5'-xanthylate(2-) <=> IMP(2-) + H2O + NAD(+) | intracellular | 1.1.1.205 | Geob_2181 | -
Inosine 5'-monophosphate phosphohydrolase | inosine + phosphate <=> IMP(2-) + H2O | intracellular | 3.1.3.1, 3.1.3.31, 3.1.3.5 | Geob_3335 | -
IMP:diphosphate phospho-D-ribosyltransferase | hypoxanthine + 5-phosphoribosyl diphosphate <=> diphosphate(3-) + IMP(2-) | intracellular | 2.4.2.8 | Geob_1621 | -
Inosine 5'-triphosphate pyrophosphohydrolase | H2O + ITP(3-) <=> H(+) + diphosphate(3-) + IMP(2-) | intracellular | 3.6.1.-, 3.6.1.19, 3.6.1.8 | Geob_3020 | -
IMP 1,2-hydrolase (decyclizing) | IMP(2-) + H2O <=> 5-formamido-1-(5-phospho-D-ribosyl)imidazole-4-carboxamide(2-) | intracellular | 2.1.2.3, 3.5.4.10 | Geob_0353 or Geob_1422 | -
10-Formyltetrahydrofolate:5'-phosphoribosyl-5-amino-4-imidazolecarboxamide formyltransferase | 10-formyltetrahydrofolate(2-) + 5-amino-1-(5-phospho-D-ribosyl)imidazole-4-carboxamide(2-) <=> 5-formamido-1-(5-phospho-D-ribosyl)imidazole-4-carboxamide(2-) + (6S)-5,6,7,8-tetrahydrofolate | intracellular | 2.1.2.3 | Geob_0353 or Geob_1422 or Geob_1242 or Geob_2776 | -
5-formaminoimidazole-4-carboxamide-1-beta-D-ribofuranosyl 5'-monophosphate synthetase | ATP + 5-amino-1-(5-phospho-D-ribosyl)imidazole-4-carboxamide(2-) + formate <=> 5-formamido-1-(5-phospho-D-ribosyl)imidazole-4-carboxamide(2-) + ADP + phosphate | intracellular | 6.3.4.- | Geob_0353 or Geob_1422 | -
10-Formyltetrahydrofolate:5'-phosphoribosylglycinamide formyltransferase | H(+) + N(2)-formyl-N(1)-(5-phospho-D-ribosyl)glycinamide(2-) + (6S)-5,6,7,8-tetrahydrofolate <=> 10-formyltetrahydrofolate(2-) + N(1)-(5-phospho-D-ribosyl)glycinamide(1-) | intracellular | 2.1.2.2 | Geob_1242 or Geob_2776 or Geob_0353 or Geob_1422 | -
5-Phospho-D-ribosylamine:glycine ligase (ADP-forming) | H(+) + N(1)-(5-phospho-D-ribosyl)glycinamide(1-) + ADP + phosphate <=> glycine + ATP + 5-phosphonato-D-ribosylaminium(1-) | intracellular | 6.3.4.13 | Geob_1423 | -
5'-Inosinate phosphoribohydrolase | hypoxanthine + D-ribose 5-phosphate <=> IMP(2-) + H2O | intracellular | 3.2.2.12 | Geob_1621 | -
XMP:pyrophosphate phosphoribosyltransferase | 9H-xanthine + 5-phosphoribosyl diphosphate <=> diphosphate(3-) + 5'-xanthylate(2-) | intracellular | 2.4.2.22, 2.4.2.8 | Geob_1621 | -
GMP:diphosphate 5-phospho-alpha-D-ribosyltransferase | guanine + 5-phosphoribosyl diphosphate <=> diphosphate(3-) + GMP(3-) | intracellular | 2.4.2.22, 2.4.2.7, 2.4.2.8 | Geob_1621 or Geob_3332 | -
Guanosine 5'-monophosphate phosphohydrolase | guanosine + phosphate <=> GMP(3-) + H2O | intracellular | 3.1.3.1, 3.1.3.2, 3.1.3.25, 3.1.3.31, 3.1.3.5, 3.1.3.6, 3.6.1.11 | Geob_3335 | -
GTP diphosphohydrolase (diphosphate-forming) | H2O + GTP <=> H(+) + diphosphate(3-) + GMP(3-) | intracellular | 3.5.4.25, 3.6.1.19, 3.6.1.55, 3.6.1.8, 3.6.1.9 | Geob_3020 | -
ATP:sulfate adenylyltransferase | H(+) + ATP + sulfate <=> diphosphate(3-) + adenosine 5'-phosphosulfate | intracellular | 2.7.7.4 | Geob_0805 or Geob_0806 or Geob_1439 or Geob_1441 | -
ATP:adenylylsulfate 3'-phosphotransferase | H(+) + 3'-phosphoadenosine-5'-phosphosulfate + ADP <=> adenosine 5'-phosphosulfate + ATP | intracellular | 2.7.1.25 | Geob_1438 or Geob_1441 | -
XTP pyrophosphohydrolase | H(+) + diphosphate(3-) + 5'-xanthylate(2-) <=> XTP(3-) + H2O | intracellular | 3.6.1.-, 3.6.1.19 | Geob_3020 | -
2'-Deoxyinosine-5'-triphosphate pyrophosphohydrolase | dITP + H2O <=> H(+) + diphosphate(3-) + dIMP | intracellular | 3.6.1.-, 3.6.1.19 | Geob_3020 | -
GTP diphosphate-lyase (cyclizing; 3',5'-cyclic-GMP-forming) | diphosphate(3-) + 3',5'-cyclic GMP(1-) <=> GTP | intracellular | 4.6.1.1, 4.6.1.2 | Geob_0882 or Geob_1031 | -
1-(5'-Phosphoribosyl)-5-amino-4-imidazolecarboxamide:pyrophosphate phosphoribosyltransferase | 5-phosphoribosyl diphosphate + 5-amino-4-imidazolecarboxyamide <=> diphosphate(3-) + 5-amino-1-(5-phospho-D-ribosyl)imidazole-4-carboxamide(2-) | intracellular | 2.4.2.7 | Geob_3332 | -
1-(5'-Phosphoribosyl)-5-amino-4-(N-succinocarboxamide)-imidazole AMP-lyase | (2S)-2-[5-amino-1-(5-O-phosphonato-beta-D-ribosyl)imidazole-4-carboxamido]succinate <=> 5-amino-1-(5-phospho-D-ribosyl)imidazole-4-carboxamide(2-) + fumarate(2-) | intracellular | 4.3.2.2 | Geob_2894 | -
Xanthosine 5'-phosphate phosphohydrolase | H2O + 5'-xanthylate(2-) <=> xanthosine + phosphate | intracellular | 3.1.3.5 | Geob_3335 | -
ATP:GDP phosphotransferase | H(+) + GTP + ADP <=> ATP + GDP(2-) | intracellular | 2.7.4.6, 2.7.4.8 | Geob_3546 or Geob_3819 | -
ATP:D-ribose-5-phosphate diphosphotransferase | H(+) + AMP + 5-phosphoribosyl diphosphate <=> ATP + D-ribose 5-phosphate | intracellular | 2.7.6.1 | Geob_1566 | -
ADP-ribose ribophosphohydrolase | H2O + ADP-D-ribose <=> 2 H(+) + AMP + D-ribose 5-phosphate | intracellular | 3.6.1.-, 3.6.1.13, 3.6.1.21, 3.6.1.53 | Geob_1079 | -
1-(5-Phosphoribosyl)-5-amino-4-carboxyimidazole:L-aspartate ligase (ADP-forming) | H(+) + (2S)-2-[5-amino-1-(5-O-phosphonato-beta-D-ribosyl)imidazole-4-carboxamido]succinate + ADP + phosphate <=> ATP + L-aspartate(1-) + 5-amino-1-(5-phosphonato-D-ribosyl)imidazole-4-carboxylate | intracellular | 6.3.2.6 | Geob_3487 | -
5-carboxyamino-1-(5-phospho-D-ribosyl)imidazole carboxymutase | 5-amino-1-(5-phosphonato-D-ribosyl)imidazole-4-carboxylate <=> 5-carboxylatoamino-1-(5-O-phosphonato-D-ribosyl)imidazole(3-) | intracellular | 5.4.99.18 | Geob_1425 | -
ATP:ADP phosphatransferase | ATP + ADP <=> ATP + ADP | intracellular | 2.4.2.12, 2.7.4.6, 3.6.4.10 | Geob_3546 or Geob_3819 | -
ATP:AMP phosphotransferase | AMP + ATP <=> 2 ADP | intracellular | 2.7.4.3 | Geob_3604 | -
ATP:IDP phosphotransferase | H(+) + ATP + IDP <=> ITP(3-) + ADP | intracellular | 2.7.4.6 | Geob_3546 | -
guanosine 3'-diphosphate 5'-triphosphate 5'-phosphohydrolase | 2 H(+) + guanosine 3',5'-bis(diphosphate) + phosphate <=> H(+) + guanosine 3'-diphosphate 5'-triphosphate + H2O | intracellular | 3.6.1.11, 3.6.1.40 | Geob_2793 | -
ATP:GTP 3'-diphosphotransferase | H(+) + AMP + guanosine 3'-diphosphate 5'-triphosphate <=> ATP + GTP | intracellular | 2.7.6.5 | Geob_2145 | -
ATP:dIDP phosphotransferase | dIDP + ATP <=> dITP + ADP | intracellular | 2.7.4.6 | Geob_3546 | -
ATP:adenosine 5'-phosphotransferase | H(+) + AMP + ADP <=> adenosine + ATP | intracellular | 2.7.1.20, 2.7.1.74 | Geob_3335 | -
Adenosine 5'-monophosphate phosphohydrolase | adenosine + phosphate <=> AMP + H2O | intracellular | 3.1.3.1, 3.1.3.2, 3.1.3.31, 3.1.3.5, 3.1.3.6, 3.6.1.11, 3.6.1.5, 3.6.1.9 | Geob_3335 | -

Subsystem: Purine metabolism